AGORA2 Shigella flexneri 2a str 2457T: Ascorbate and aldarate metabolism
Organism: Shigella flexneri 2a str 2457T
4 reactions and 3 genes.

1. L-ascorbate 6-phosphate lactonase (ASCBPL), EC 3.1.1.-
   L-ascorbate-6-phosphate + Water → 3-keto-L-gulonate-6-phosphate + proton  (cytosol)
   Genes: S_RS24100

2. galactarate dehydratase (GALCTD), EC 4.2.1.42
   D-Galactarate → 5-Dehydro-4-deoxy-D-glucarate + Water  (cytosol)
   Genes: S_RS17580

3. glucarate dehydratase (GLCRD), EC 4.2.1.40
   D-glucarate(2-) → 5-Dehydro-4-deoxy-D-glucarate + Water  (cytosol)
   Genes: S_RS15640

4. D-glucarate hydro-lyase (GLCRHL), EC 4.2.1.40
   D-glucarate(2-) → 2-Dehydro-3-deoxy-D-glucarate + Water  (cytosol)
   Genes: S_RS15640